L-cysteine biosynthesis VI (reverse transsulfuration) in an organism or community that the file does not name
Subsystem of Ectocarpus_Saccharina_orthofinder (natJimenez/eukaryo_methods), a genome-scale metabolic model of an organism or community that the file does not name. It holds 3 reactions and 5 genes.

1. adenosylhomocysteine nucleosidase (ADENOSYLHOMOCYSTEINE-NUCLEOSIDASE-RXN)
   S-adenosyl-L-homocysteine + H2O → adenine + S-ribosyl-L-homocysteine  (cytosol)
   Genes: (CBJ28078.1) or (CBN75513.1)

2. cystathionine β-synthase (CYSTATHIONINE-BETA-SYNTHASE-RXN)
   L-serine + L-homocysteine ⇌ L-cystathionine + H2O  (cytosol)
   Genes: (CBN75996.1) or (CBN74554.1)

3. cystathionine gamma-synthase (O-SUCCHOMOSERLYASE-RXN)
   L-cysteine + O-succinyl-L-homoserine ⇌ L-cystathionine + succinate + H+  (cytosol)
   Genes: (CBJ48545.1) or (CBN75996.1)

Genes: CBJ28078.1, CBN75513.1, CBN75996.1, CBN74554.1, CBJ48545.1